asn_ana (SBRG/MetPath): tRNA Charging
Organism: Escherichia coli str. K-12 substr. MG1655
22 reactions and 24 genes.

1. Alanyl-tRNA synthetase, EC 6.1.1.7
   L-Alanine + ATP + TRNA(Ala) → L-Alanyl-tRNA(Ala) + AMP + Diphosphate  (cytosol)
   Genes: alaS [b2697]

2. Arginyl-tRNA synthetase, EC 6.1.1.19
   L-Arginine + ATP + TRNA(Arg) → AMP + L-Arginyl-tRNA(Arg) + Diphosphate  (cytosol)
   Genes: argS [b1876]

3. Asparaginyl-tRNA synthetase, EC 6.1.1.22
   L-Asparagine + ATP + TRNA(Asn) → AMP + L-Asparaginyl-tRNA(Asn) + Diphosphate  (cytosol)
   Genes: asnS [b0930]

4. Aspartyl-tRNA synthetase, EC 6.1.1.12, 6.1.1.23
   L-Aspartate + ATP + TRNA(Asp) → AMP + L-Aspartyl-tRNA(Asp) + Diphosphate  (cytosol)
   Genes: aspS [b1866]

5. Cysteinyl-tRNA synthetase, EC 6.1.1.15, 6.1.1.16
   ATP + L-Cysteine + TRNA(Cys) → AMP + L-Cysteinyl-tRNA(Cys) + Diphosphate  (cytosol)
   Genes: cysS [b0526]

6. Glutaminyl-tRNA synthetase, EC 6.1.1.18
   ATP + L-Glutamine + TRNA(Gln) → AMP + L-Glutaminyl-tRNA(Gln) + Diphosphate  (cytosol)
   Genes: glnS [b0680]

7. Glycyl-tRNA synthetase, EC 6.1.1.14
   ATP + Glycine + TRNA(Gly) → AMP + Glycyl-tRNA(Gly) + Diphosphate  (cytosol)
   Genes: glyS [b3559] and glyQ [b3560]

8. Histidyl-tRNA synthetase, EC 6.1.1.21
   ATP + L-Histidine + TRNA(His) → AMP + L-Histidyl-tRNA(His) + Diphosphate  (cytosol)
   Genes: hisS [b2514]

9. Isoleucyl-tRNA synthetase, EC 6.1.1.5
   ATP + L-Isoleucine + TRNA(Ile) → AMP + L-Isoleucyl-tRNA(Ile) + Diphosphate  (cytosol)
   Genes: ileS [b0026]

10. Leucyl-tRNA synthetase, EC 6.1.1.4
   ATP + L-Leucine + TRNA(Leu) → AMP + L-Leucyl-tRNA(Leu) + Diphosphate  (cytosol)
   Genes: leuS [b0642]

11. Lysyl-tRNA synthetase, EC 6.1.1.6
   ATP + L-Lysine + TRNA(Lys) → AMP + L-Lysine-tRNA (Lys) + Diphosphate  (cytosol)
   Genes: lysU [b4129] or lysS [b2890]

12. Methionyl-tRNA synthetase, EC 6.1.1.10
   ATP + L-Methionine + TRNA(Met) → AMP + L-Methionyl-tRNA (Met) + Diphosphate  (cytosol)
   Genes: metG [b2114]

13. Methionyl-tRNA formyltransferase, EC 2.1.2.9
   10-Formyltetrahydrofolate + L-Methionyl-tRNA (Met) → N-Formylmethionyl-tRNA + H+ + 5,6,7,8-Tetrahydrofolate  (cytosol)
   Genes: fmt [b3288]

14. Phenylalanyl-tRNA synthetase, EC 6.1.1.20
   ATP + L-Phenylalanine + TRNA(Phe) → AMP + L-Phenylalanyl-tRNA(Phe) + Diphosphate  (cytosol)
   Genes: pheT [b1713] and pheS [b1714]

15. Prolyl-tRNA synthetase, EC 6.1.1.15
   ATP + L-Proline + TRNA(Pro) → AMP + Diphosphate + L-Prolyl-tRNA(Pro)  (cytosol)
   Genes: proS [b0194]

16. Seryl-tRNA synthetase, EC 6.1.1.11
   ATP + L-Serine + TRNA(Ser) → AMP + Diphosphate + L-Seryl-tRNA(Ser)  (cytosol)
   Genes: serS [b0893]

17. Seryl-tRNA synthetase (selenocystein), EC 6.1.1.11
   ATP + L-Serine + TRNA(SeCys) → AMP + Diphosphate + L-Seryl-tRNA(Sec)  (cytosol)
   Genes: serS [b0893]

18. Selenocysteine synthase, EC 2.9.1.1
   Selenophosphate + L-Seryl-tRNA(Sec) → H+ + Phosphate + L-Selenocysteinyl-tRNA(Sec)  (cytosol)
   Genes: selA [b3591]

19. Threonyl-tRNA synthetase, EC 6.1.1.3
   ATP + L-Threonine + TRNA(Thr) → AMP + Diphosphate + L-Threonyl-tRNA(Thr)  (cytosol)
   Genes: thrS [b1719]

20. Tryptophanyl-tRNA synthetase, EC 6.1.1.2
   ATP + TRNA(Trp) + L-Tryptophan → AMP + Diphosphate + L-Tryptophanyl-tRNA(Trp)  (cytosol)
   Genes: trpS [b3384]

21. Tyrosyl-tRNA synthetase, EC 6.1.1.1
   ATP + TRNA(Tyr) + L-Tyrosine → AMP + Diphosphate + L-Tyrosyl-tRNA(Tyr)  (cytosol)
   Genes: tyrS [b1637]

22. Valyl-tRNA synthetase, EC 6.1.1.9
   ATP + TRNA(Val) + L-Valine → AMP + Diphosphate + L-Valyl-tRNA(Val)  (cytosol)
   Genes: valS [b4258]